Murein Recycling in an organism or community that the file does not name
Subsystem of JB_bin_5_pep (JianfengLiu1/Biohydrogen_GEMs_iMeta), a genome-scale metabolic model of an organism or community that the file does not name. It holds 26 reactions and 7 genes.
The model file names no subsystems; reactions are grouped by the subsystem or pathway that their identifiers have in BiGG, VMH, KEGG or MetaCyc, so a group may be only a fragment of its pathway.

- D-Alanyl-D-alanine + H2O => 2 D-Alanine in the cytosol. D-alanine-D-alanine dipeptidase (EC 3.4.13.22), encoded by JB_bin_5_GM000748.
- H2O + Two disacharide linked murein units, tripeptide crosslinked tetrapeptide (A2pm->D-ala) (middle of chain) => Two linked disacharide tetrapeptide and tripeptide murein units (uncrosslinked, middle of chain) in the periplasm. Murein D,D-endopeptidase (murein3px4p) (periplasm), encoded by JB_bin_5_GM000884.
- Two linked disacharide tetrapeptide and tripeptide murein units (uncrosslinked, middle of chain) => N-Acetyl-D-glucosamine(anhydrous)N-Acetylmuramyl-tripeptide + N-Acetyl-D-glucosamine(anhydrous)N-Acetylmuramyl-tetrapeptide in the periplasm. Murein lytic transglycosylase (murein4p3p) (periplasm), encoded by JB_bin_5_GM000542.
- N-Acetyl-D-glucosamine(anhydrous)N-Acetylmuramyl-tripeptide [periplasm] + H+ [periplasm] => N-Acetyl-D-glucosamine(anhydrous)N-Acetylmuramyl-tripeptide [cytosol] + H+ [cytosol]. GlcNAc-anhMurNAc tripeptide transport in via proton symport (periplasm), no gene assigned.
- N-Acetyl-D-glucosamine(anhydrous)N-Acetylmuramyl-tripeptide + H2O => L-alanine-D-glutamate-meso-2,6-diaminoheptanedioate + N-Acetyl-D-glucosamine(anhydrous)N-Acetylmuramic acid in the cytosol. N-Acetyl-D-glucosamine(anhydrous)N-Acetylmuramyl-tripeptide amidase, encoded by JB_bin_5_GM000115.
- L-alanine-D-glutamate-meso-2,6-diaminoheptanedioate + H2O => Meso-2,6-Diaminoheptanedioate + L-alanine-D-glutamate in the cytosol. L-alanyl-gamma-D-glutamyl-meso-diaminopimelate hydrolase, no gene assigned.
- L-alanine-D-glutamate <=> L-alanine-L-glutamate in the cytosol. L-alanyl-gamma-glutamate epimerase (EC 5.1.1.20), no gene assigned.
- L-alanine-L-glutamate + H2O => L-Alanine + L-Glutamate in the cytosol. L-alanyl-gamma-L-glutamate peptidase (EC 3.4.13.18), encoded by JB_bin_5_GM000569.
- N-Acetyl-D-glucosamine(anhydrous)N-Acetylmuramic acid + H2O => N-Acetyl-D-glucosamine + 1,6-anhydrous-N-Acetylmuramate in the cytosol. N-Acetyl-D-glucosamine(anhydrous)N-Acetylmuramyl beta -1,4-N-acetylglucosaminidase, no gene assigned.
- N-Acetyl-D-glucosamine + ATP => N-Acetyl-D-glucosamine 6-phosphate + ADP + H+ in the cytosol. N-acetylglucosamine kinase (EC 2.7.1.59), no gene assigned.
- 1,6-anhydrous-N-Acetylmuramate + ATP + H2O => N-acetylmuramate 6-phosphate + ADP + H+ in the cytosol. 1,6-anhydrous-N-Acetylmuramate kinase, no gene assigned.
- N-Acetyl-D-glucosamine(anhydrous)N-Acetylmuramyl-tripeptide + H2O => N-Acetyl-D-glucosamine + 1,6-anhydrous-N-Acetylmuramyl-tripeptide in the cytosol. N-Acetyl-D-glucosamine(anhydrous)N-Acetylmuramyl-tripeptide beta -1,4-N-acetylglucosaminidase, no gene assigned.
- 1,6-anhydrous-N-Acetylmuramyl-tripeptide + H2O => L-alanine-D-glutamate-meso-2,6-diaminoheptanedioate + 1,6-anhydrous-N-Acetylmuramate in the cytosol. Anhydrous-N-Acetylmuramyl-tripeptide amidase, encoded by JB_bin_5_GM000115.
- N-Acetyl-D-glucosamine(anhydrous)N-Acetylmuramyl-tetrapeptide [periplasm] + H+ [periplasm] => N-Acetyl-D-glucosamine(anhydrous)N-Acetylmuramyl-tetrapeptide [cytosol] + H+ [cytosol]. GlcNAc-anhMurNAc tetrapeptide transport in via proton symport (periplasm), no gene assigned.
- N-Acetyl-D-glucosamine(anhydrous)N-Acetylmuramyl-tetrapeptide + H2O => L-alanine-D-glutamate-meso-2,6-diaminoheptanedioate-D-alanine + N-Acetyl-D-glucosamine(anhydrous)N-Acetylmuramic acid in the cytosol. N-Acetyl-D-glucosamine(anhydrous)N-Acetylmuramyl-tetrapeptide amidase, encoded by JB_bin_5_GM000115.
- L-alanine-D-glutamate-meso-2,6-diaminoheptanedioate-D-alanine + H2O => L-alanine-D-glutamate-meso-2,6-diaminoheptanedioate + D-Alanine in the cytosol. Tetrapeptide L,D-carboxypeptidase, encoded by JB_bin_5_GM000744.
- N-Acetyl-D-glucosamine(anhydrous)N-Acetylmuramyl-tetrapeptide + H2O => D-Alanine + N-Acetyl-D-glucosamine(anhydrous)N-Acetylmuramyl-tripeptide in the cytosol. N-Acetyl-D-glucosamine(anhydrous)N-Acetylmuramyl-tetrapeptide L,D-carboxypeptidase, encoded by JB_bin_5_GM000744.
- N-Acetyl-D-glucosamine(anhydrous)N-Acetylmuramyl-tetrapeptide + H2O => N-Acetyl-D-glucosamine + 1,6-anhydrous-N-Acetylmuramyl-tetrapeptide in the cytosol. N-Acetyl-D-glucosamine(anhydrous)N-Acetylmuramyl-tetrapeptide beta -1,4-N-acetylglucosaminidase, no gene assigned.
- 1,6-anhydrous-N-Acetylmuramyl-tetrapeptide + H2O => L-alanine-D-glutamate-meso-2,6-diaminoheptanedioate-D-alanine + 1,6-anhydrous-N-Acetylmuramate in the cytosol. Anhydrous-N-Acetylmuramyl-tetrapeptide amidase, encoded by JB_bin_5_GM000115.
- 1,6-anhydrous-N-Acetylmuramyl-tetrapeptide + H2O => D-Alanine + 1,6-anhydrous-N-Acetylmuramyl-tripeptide in the cytosol. Anhydrous-N-Acetylmuramyl-tetrapeptide L,D-carboxypeptidase, encoded by JB_bin_5_GM000744.
- H2O + Three disacharide linked murein units (tetrapeptide crosslinked tetrapeptide (A2pm->D-ala) & tetrapeptide corsslinked tetrapeptide (A2pm->D-ala)) (middle of chain) => Three disacharide linked murein units (tetrapeptide crosslinked tetrapeptide (A2pm->D-ala), one uncrosslinked tetrapaptide) (middle of chain) in the periplasm. Murein D,D-endopeptidase (murein4px4px4p) (periplasm), encoded by JB_bin_5_GM000884.
- Three disacharide linked murein units (tetrapeptide crosslinked tetrapeptide (A2pm->D-ala), one uncrosslinked tetrapaptide) (middle of chain) => N-Acetyl-D-glucosamine(anhydrous)N-Acetylmuramyl-tetrapeptide + Two disacharide linked murein units, tetrapeptide corsslinked tetrapeptide (A2pm->D-ala) (middle of chain) in the periplasm. Murein lytic transglycosylase (murein4px4p4p) (periplasm), encoded by JB_bin_5_GM000542.
- H2O + Two disacharide linked murein units, tetrapeptide corsslinked tetrapeptide (A2pm->D-ala) (middle of chain) => Two linked disacharide tetrapeptide murein units (uncrosslinked, middle of chain) in the periplasm. Murein D,D-endopeptidase (murein4px4p) (periplasm), encoded by JB_bin_5_GM000884.
- Two linked disacharide tetrapeptide murein units (uncrosslinked, middle of chain) => 2 N-Acetyl-D-glucosamine(anhydrous)N-Acetylmuramyl-tetrapeptide in the periplasm. Murein lytic transglycosylase (murein4p4p) (periplasm), encoded by JB_bin_5_GM000542.
- H2O + Two disacharide linked murein units, tripeptide crosslinked tripeptide (A2pm->A2pm) (middle of chain) => Two linked disacharide tripeptide murein units (uncrosslinked, middle of chain) in the periplasm. Murein L,D-endopeptidase (murein3px3p) (periplasm), encoded by JB_bin_5_GM000969.
- Two linked disacharide tripeptide murein units (uncrosslinked, middle of chain) => 2 N-Acetyl-D-glucosamine(anhydrous)N-Acetylmuramyl-tripeptide in the periplasm. Murein lytic transglycosylase (murein3p3p) (periplasm), encoded by JB_bin_5_GM000542.